Pathway: Phosphonate and phosphinate metabolism - Vibrio vulnificus CMCP6
KEGG pathway vvu00440
Organism: Vibrio vulnificus CMCP6 (Prokaryotes > Bacteria > other Gammaproteobacteria > Vibrio)
Derived from the reference map by orthology, which does not show that the pathway is active here.
Class: Metabolism > Metabolism of other amino acids

[Reactions]
Phosphonoacetaldehyde => Acetaldehyde. Phosphonoacetaldehyde + H2O <=> Acetaldehyde + Orthophosphate (R00747, EC 3.11.1.1). Catalysed by phosphonoacetaldehyde hydrolase: phnX (VV2_1662).
2-Aminoethylphosphonate => Phosphonoacetaldehyde. 2-Aminoethylphosphonate + Pyruvate <=> Phosphonoacetaldehyde + L-Alanine (R04152, EC 2.6.1.37). Catalysed by 2-aminoethylphosphonate-pyruvate transaminase: phnW (VV2_1664).
